P3_A3 (Mvgnu/glyclact): Transport (part 2 of 2)
Organism: an organism or community that the file does not name
175 reactions and 194 genes.
The model file names no subsystems; reactions are grouped by the subsystem or pathway that their identifiers have in BiGG, VMH, KEGG or MetaCyc, so a group may be only a fragment of its pathway.

88. L lysine transport out via proton antiport reversible (LYSt3r)
   H+ [extracellular space] + L-Lysine [cytosol] -> H+ [cytosol] + L-Lysine [extracellular space]
   Genes: AGLDBDBL_00012 or AGLDBDBL_02804

89. Maltohexaose transport via ABC system (MALTHXabc)
   ATP [cytosol] + H2O [cytosol] + Maltohexaose [extracellular space] -> ADP [cytosol] + H+ [cytosol] + Maltohexaose [cytosol] + Phosphate [cytosol]
   Genes: AGLDBDBL_00423 and AGLDBDBL_00424 and AGLDBDBL_00425 and AGLDBDBL_00426

90. Maltotriose transport via ABC system (MALTTRabc), EC 3.6.3
   ATP [cytosol] + H2O [cytosol] + Maltotriose [extracellular space] -> ADP [cytosol] + H+ [cytosol] + Maltotriose [cytosol] + Phosphate [cytosol]
   Genes: AGLDBDBL_00423 and AGLDBDBL_00424 and AGLDBDBL_00425 and AGLDBDBL_00426

91. Maltose transport via ABC system (MALTabc), EC 3.6.3.19
   ATP [cytosol] + H2O [cytosol] + Maltose [extracellular space] -> ADP [cytosol] + H+ [cytosol] + Maltose [cytosol] + Phosphate [cytosol]
   Genes: AGLDBDBL_00426 or (AGLDBDBL_00423 and AGLDBDBL_00424 and AGLDBDBL_00425)

92. Maltose transport via PEP:Pyr PTS (MALTpts)
   Maltose [extracellular space] + Phosphoenolpyruvate [cytosol] -> Maltose 6'-phosphate [cytosol] + Pyruvate [cytosol]
   Genes: AGLDBDBL_02347 and AGLDBDBL_02348 and AGLDBDBL_02459

93. D malate transport in via proton symport (MAL_Dt2)
   H+ [extracellular space] + D-Malate [extracellular space] -> H+ [cytosol] + D-Malate [cytosol]

94. Malate HNa lactate antiporter (MALt10)
   2 H+ [extracellular space] + L-Lactate [cytosol] + L-Malate [extracellular space] + Sodium [cytosol] -> 2 H+ [cytosol] + L-Lactate [extracellular space] + L-Malate [cytosol] + Sodium [extracellular space]
   Genes: AGLDBDBL_00538

95. Namalate symporter (MALt4)
   L-Malate [extracellular space] + Sodium [extracellular space] -> L-Malate [cytosol] + Sodium [cytosol]
   Genes: AGLDBDBL_00767 or AGLDBDBL_02636

96. Na+/malate symporter (MALt5)
   L-Malate [extracellular space] + Sodium [extracellular space] -> L-Malate [periplasm] + Sodium [periplasm]
   Genes: AGLDBDBL_01604

97. MAN1P transport inout via proton symport (MAN1Pt6)
   H+ [extracellular space] + D-Mannose 1-phosphate [extracellular space] <-> H+ [cytosol] + D-Mannose 1-phosphate [cytosol]

98. D-mannose transport via PEP:Pyr PTS (MANpts)
   D-Mannose [extracellular space] + Phosphoenolpyruvate [cytosol] -> D-Mannose 6-phosphate [cytosol] + Pyruvate [cytosol]
   Genes: AGLDBDBL_01158 or AGLDBDBL_02296 or (AGLDBDBL_01156 and AGLDBDBL_01157) or (AGLDBDBL_02281 and AGLDBDBL_02347 and AGLDBDBL_02348)

99. L-Methionine S-oxide transport via ABC system (METSOX1abc)
   ATP [cytosol] + H2O [cytosol] + L-Methionine Sulfoxide [extracellular space] -> ADP [cytosol] + H+ [cytosol] + L-Methionine Sulfoxide [cytosol] + Phosphate [cytosol]
   Genes: (AGLDBDBL_00153 and AGLDBDBL_00154) or (AGLDBDBL_00154 and AGLDBDBL_00542)

100. L-Methionine R-oxide transport via ABC system (METSOX2abc)
   ATP [cytosol] + H2O [cytosol] + L-methionine-R-sulfoxide [extracellular space] -> ADP [cytosol] + H+ [cytosol] + L-methionine-R-sulfoxide [cytosol] + Phosphate [cytosol]
   Genes: (AGLDBDBL_00153 and AGLDBDBL_00154) or (AGLDBDBL_00154 and AGLDBDBL_00542)

101. L methionine R oxide transport via ABC system (METSRabc)
   ATP [cytosol] + H2O [cytosol] + L methionine R oxide [extracellular space] -> ADP [cytosol] + H+ [cytosol] + L methionine R oxide [cytosol] + Phosphate [cytosol]
   Genes: AGLDBDBL_00155 or (AGLDBDBL_02193 and AGLDBDBL_02194 and AGLDBDBL_02195 and AGLDBDBL_02196)

102. L methionine S oxide transport via ABC system (METSabc)
   ATP [cytosol] + H2O [cytosol] + L Methionine S oxide [extracellular space] -> ADP [cytosol] + H+ [cytosol] + L Methionine S oxide [cytosol] + Phosphate [cytosol]
   Genes: AGLDBDBL_00155 or (AGLDBDBL_02193 and AGLDBDBL_02194 and AGLDBDBL_02195 and AGLDBDBL_02196)

103. L-methionine transport via ABC system (METabc)
   ATP [cytosol] + H2O [cytosol] + L-Methionine [extracellular space] -> ADP [cytosol] + H+ [cytosol] + L-Methionine [cytosol] + Phosphate [cytosol]
   Genes: AGLDBDBL_00132 or AGLDBDBL_00155 or AGLDBDBL_00382 or AGLDBDBL_01125 or AGLDBDBL_02447 or (AGLDBDBL_00153 and AGLDBDBL_00154 and AGLDBDBL_00544) or (AGLDBDBL_00153 and AGLDBDBL_00543 and AGLDBDBL_00544) or (AGLDBDBL_00154 and AGLDBDBL_00542 and AGLDBDBL_00544) or (AGLDBDBL_00542 and AGLDBDBL_00543 and AGLDBDBL_00544) or (AGLDBDBL_02193 and AGLDBDBL_02194 and AGLDBDBL_02195 and AGLDBDBL_02196)

104. Na+/fumarate symporter (MFUMt8)
   Fumarate [extracellular space] + Sodium [extracellular space] -> Fumarate [cytosol] + Sodium [cytosol]
   Genes: AGLDBDBL_00767

105. Magnesium transport in/out via permease (no H+) (MGt5)
   Magnesium [cytosol] <-> Magnesium [extracellular space]
   Genes: AGLDBDBL_00047 or AGLDBDBL_00573 or AGLDBDBL_01714

106. Mannitol transport via PEP:Pyr PTS (MNLpts)
   D-Mannitol [extracellular space] + Phosphoenolpyruvate [cytosol] -> D-Mannitol 1-phosphate [cytosol] + Pyruvate [cytosol]
   Genes: AGLDBDBL_01117 and AGLDBDBL_01118 and AGLDBDBL_01119 and AGLDBDBL_02347 and AGLDBDBL_02348

107. Manganese transport via ABC system (MNabc), EC 3.6.3.35
   ATP [cytosol] + H2O [cytosol] + Manganese [extracellular space] -> ADP [cytosol] + H+ [cytosol] + Manganese [cytosol] + Phosphate [cytosol]
   Genes: AGLDBDBL_00245 or (AGLDBDBL_01976 and AGLDBDBL_01977 and AGLDBDBL_01978)

108. Manganese transport in via proton symport (MNt2)
   H+ [extracellular space] + Manganese [extracellular space] -> H+ [cytosol] + Manganese [cytosol]
   Genes: AGLDBDBL_02209 or AGLDBDBL_02739

109. Molybdate transport via ABC system (MOBDabc), EC 3.6.3.29
   ATP [cytosol] + H2O [cytosol] + Molybdate [extracellular space] -> ADP [cytosol] + H+ [cytosol] + Molybdate [cytosol] + Phosphate [cytosol]
   Genes: AGLDBDBL_00508 and AGLDBDBL_00509 and AGLDBDBL_00510

110. Sodium proton antiporter (H:NA is 2) (NAt3_2)
   2 H+ [extracellular space] + Sodium [cytosol] -> 2 H+ [cytosol] + Sodium [extracellular space]
   Genes: (AGLDBDBL_00101 and AGLDBDBL_00102 and AGLDBDBL_00103 and AGLDBDBL_00104 and AGLDBDBL_00105 and AGLDBDBL_00106 and AGLDBDBL_00107) or (AGLDBDBL_01969 and AGLDBDBL_01970 and AGLDBDBL_01971 and AGLDBDBL_01972 and AGLDBDBL_01973 and AGLDBDBL_01974 and AGLDBDBL_01975)

111. Nickel transport via ABC system (NIabc), EC 3.6.3.24
   ATP [cytosol] + H2O [cytosol] + Nickel [extracellular space] -> ADP [cytosol] + H+ [cytosol] + Nickel [cytosol] + Phosphate [cytosol]
   Genes: AGLDBDBL_02448

112. Nitrate transport in via proton symport (NO3t2)
   H+ [extracellular space] + Nitrate [extracellular space] -> H+ [cytosol] + Nitrate [cytosol]
   Genes: AGLDBDBL_00500

113. Octadecanoate transport via proton symport (OCDCAt2pp)
   H+ [periplasm] + Octadecanoate (n-C18:0) [periplasm] -> H+ [cytosol] + Octadecanoate (n-C18:0) [cytosol]

114. Octadecenoate transport via proton symport (OCDCEAt2pp)
   H+ [periplasm] + Octadecenoate (n-C18:1) [periplasm] -> H+ [cytosol] + Octadecenoate (n-C18:1) [cytosol]

115. L phenylalanine reversible transport via proton symport (PHEt2r)
   H+ [extracellular space] + L-Phenylalanine [extracellular space] -> H+ [cytosol] + L-Phenylalanine [cytosol]
   Genes: AGLDBDBL_01177

116. Phosphate transport via ABC system (PIabc), EC 3.6.3.27
   ATP [cytosol] + H2O [cytosol] + Phosphate [extracellular space] -> ADP [cytosol] + H+ [cytosol] + 2 Phosphate [cytosol]
   Genes: AGLDBDBL_00998 and AGLDBDBL_00999 and AGLDBDBL_01000 and AGLDBDBL_01001

117. Diphosphate transporter, (PPItex)
   H+ [extracellular space] + Diphosphate [extracellular space] -> H+ [cytosol] + Diphosphate [cytosol]
   Genes: AGLDBDBL_02755

118. Tripeptide Opp3 transport (PROHISGLUtr)
   ATP [cytosol] + H2O [cytosol] + Proline-histidine-glutamine tripeptide [extracellular space] -> ADP [cytosol] + H+ [cytosol] + Phosphate [cytosol] + Proline-histidine-glutamine tripeptide [cytosol]
   Genes: AGLDBDBL_00061 and AGLDBDBL_00065 and AGLDBDBL_00066 and AGLDBDBL_00067 and AGLDBDBL_00068

119. L-proline transport via ABC system (PROabc)
   ATP [cytosol] + H2O [cytosol] + L-Proline [extracellular space] -> ADP [cytosol] + H+ [cytosol] + Phosphate [cytosol] + L-Proline [cytosol]
   Genes: AGLDBDBL_00132 or AGLDBDBL_00525 or AGLDBDBL_01125 or AGLDBDBL_01234 or (AGLDBDBL_00285 and AGLDBDBL_00286) or (AGLDBDBL_01232 and AGLDBDBL_01234)

120. Putrescine transport via ABC system (PTRCabc), EC 3.6.3.31
   ATP [cytosol] + H2O [cytosol] + Putrescine [extracellular space] -> ADP [cytosol] + H+ [cytosol] + Phosphate [cytosol] + Putrescine [cytosol]
   Genes: AGLDBDBL_00037 or AGLDBDBL_00382 or (AGLDBDBL_00862 and AGLDBDBL_00863 and AGLDBDBL_00864 and AGLDBDBL_00865)

121. Raffinose transport in via proton symport (RAFFINt2)
   H+ [extracellular space] + Raffinose [extracellular space] -> H+ [cytosol] + Raffinose [cytosol]

122. Riboflavin transport in via proton symport (RIBFLVt2)
   H+ [extracellular space] + Riboflavin C17H20N4O6 [extracellular space] -> H+ [cytosol] + Riboflavin C17H20N4O6 [cytosol]
   Genes: AGLDBDBL_00443 and AGLDBDBL_00444 and AGLDBDBL_00445 and AGLDBDBL_00926

123. Salicin transport via PEP:Pyr PTS (SALCpts)
   Phosphoenolpyruvate [cytosol] + Salicin [extracellular space] -> Pyruvate [cytosol] + Salicin 6-phosphate [cytosol]
   Genes: AGLDBDBL_01121 or (AGLDBDBL_02347 and AGLDBDBL_02348)

124. Tripeptide transport (SERGLUGLNtr)
   ATP [cytosol] + H2O [cytosol] + Serine-glutamine-glycine tripeptide [extracellular space] -> ADP [cytosol] + H+ [cytosol] + Phosphate [cytosol] + Serine-glutamine-glycine tripeptide [cytosol]
   Genes: AGLDBDBL_00282 or (AGLDBDBL_00061 and AGLDBDBL_00065 and AGLDBDBL_00066 and AGLDBDBL_00067 and AGLDBDBL_00068)

125. L serine reversible transport via proton symport (SERt2r)
   H+ [extracellular space] + L-Serine [extracellular space] -> H+ [cytosol] + L-Serine [cytosol]
   Genes: AGLDBDBL_01177 or AGLDBDBL_01891 or AGLDBDBL_02313

126. SKMt2
   H+ [extracellular space] + Shikimate [extracellular space] -> H+ [cytosol] + Shikimate [cytosol]

127. Siderophore Mediated Iron Acquisition: Staphyloferrin A transport via ABC (SMIA1abc)
   ATP [cytosol] + H2O [cytosol] + Iron bound extracellular staphyloferrin B [extracellular space] -> ADP [cytosol] + Fe2+ [cytosol] + H+ [cytosol] + Phosphate [cytosol] + Staphyloferrin B [cytosol]
   Genes: AGLDBDBL_01986 and AGLDBDBL_02770

128. Siderophore Mediated Iron Acquisition: Staphyloferrin B transport via ABC (SMIA2abc)
   ATP [cytosol] + H2O [cytosol] + Iron bound extracellular staphyloferrin A [extracellular space] -> ADP [cytosol] + Fe2+ [cytosol] + H+ [cytosol] + Phosphate [cytosol] + Staphyloferrin A [cytosol]
   Genes: AGLDBDBL_01986 and AGLDBDBL_02065

129. Siderophore Mediated Iron Acquisition: Staphyloferrin A export (SMIA1Eabc)
   ATP [cytosol] + H2O [cytosol] + Staphyloferrin A [cytosol] -> ADP [cytosol] + H+ [cytosol] + Phosphate [cytosol] + Staphyloferrin A [extracellular space]
   Genes: AGLDBDBL_01986 and AGLDBDBL_02770

130. STFRNAt
   Staphyloferrin A [cytosol] -> Staphyloferrin A [extracellular space]
   Genes: AGLDBDBL_02774

131. Sulfate transport in via proton symport (SO4t2)
   H+ [extracellular space] + Sulfate [extracellular space] -> H+ [cytosol] + Sulfate [cytosol]
   Genes: AGLDBDBL_02047

132. Spermidine transport via ABC system (SPMDabc), EC 3.6.3.31
   ATP [cytosol] + H2O [cytosol] + Spermidine [extracellular space] -> ADP [cytosol] + H+ [cytosol] + Phosphate [cytosol] + Spermidine [cytosol]
   Genes: AGLDBDBL_00037 or AGLDBDBL_00382 or (AGLDBDBL_00862 and AGLDBDBL_00863 and AGLDBDBL_00864 and AGLDBDBL_00865)

133. Sucrose transport via PEP:Pyr PTS (SUCpts)
   Phosphoenolpyruvate [cytosol] + Sucrose [extracellular space] -> Pyruvate [cytosol] + Sucrose 6-phosphate [cytosol]
   Genes: AGLDBDBL_01960 or AGLDBDBL_02302 or (AGLDBDBL_02207 and AGLDBDBL_02347 and AGLDBDBL_02348)

134. Sulfur diffusion (St)
   Sulfur [extracellular space] <-> Sulfur [cytosol]
   Genes: none (spontaneous)

135. Taurine transport via ABC system (TAURabc), EC 3.6.3.36
   ATP [cytosol] + H2O [cytosol] + Taurine [extracellular space] -> ADP [cytosol] + H+ [cytosol] + Phosphate [cytosol] + Taurine [cytosol]

136. Thymidine transport in via proton symport (THMDt2)
   H+ [extracellular space] + Thymidine [extracellular space] -> H+ [cytosol] + Thymidine [cytosol]
   Genes: AGLDBDBL_02388

137. Thiamine transport via ABC system (THMabc)
   ATP [cytosol] + H2O [cytosol] + Thiamin [extracellular space] -> ADP [cytosol] + H+ [cytosol] + Phosphate [cytosol] + Thiamin [cytosol]
   Genes: (AGLDBDBL_01416 and AGLDBDBL_02356) or (AGLDBDBL_02356 and AGLDBDBL_02357) or (AGLDBDBL_01416 and AGLDBDBL_02356 and AGLDBDBL_02358) or (AGLDBDBL_02356 and AGLDBDBL_02357 and AGLDBDBL_02358)

138. L threonine reversible transport via proton symport (THRt2r)
   H+ [extracellular space] + L-Threonine [extracellular space] -> H+ [cytosol] + L-Threonine [cytosol]
   Genes: AGLDBDBL_01891

139. Trehalose transport via PEP:Pyr PTS (TREpts), EC 2.7.1.69
   Phosphoenolpyruvate [cytosol] + Trehalose [extracellular space] -> Pyruvate [cytosol] + Alpha,alpha'-Trehalose 6-phosphate [cytosol]
   Genes: AGLDBDBL_01549 and AGLDBDBL_02347 and AGLDBDBL_02348

140. L tryptophan reversible transport via proton symport (TRPt2r)
   H+ [extracellular space] + L-Tryptophan [extracellular space] -> H+ [cytosol] + L-Tryptophan [cytosol]
   Genes: AGLDBDBL_01177

141. Thiosulfate permease (TSULP)
   H+ [extracellular space] + Thiosulfate [extracellular space] -> H+ [cytosol] + Thiosulfate [cytosol]
   Genes: AGLDBDBL_01412

142. Tetradecanoate transport via proton symport (TTDCAt2pp)
   H+ [periplasm] + Tetradecanoate (n-C14:0) [periplasm] -> H+ [cytosol] + Tetradecanoate (n-C14:0) [cytosol]

143. Tetracyline/H+ Antiport (TTRCYCtm)
   H+ [extracellular space] + Tetracycline [cytosol] -> H+ [cytosol] + Tetracycline [extracellular space]
   Genes: AGLDBDBL_01253

144. L tyrosine reversible transport via proton symport (TYRt2r)
   H+ [extracellular space] + L-Tyrosine [extracellular space] -> H+ [cytosol] + L-Tyrosine [cytosol]
   Genes: AGLDBDBL_01177

145. Uracil transport in via proton symport (URAt2)
   H+ [extracellular space] + Uracil [extracellular space] -> H+ [cytosol] + Uracil [cytosol]
   Genes: AGLDBDBL_00777

146. L-valine transport via ABC system (VALabc)
   ATP [cytosol] + H2O [cytosol] + L-Valine [extracellular space] -> ADP [cytosol] + H+ [cytosol] + Phosphate [cytosol] + L-Valine [cytosol]
   Genes: AGLDBDBL_00132 or AGLDBDBL_01125

147. L valine reversible transport via proton symport (VALt2r)
   H+ [extracellular space] + L-Valine [extracellular space] -> H+ [cytosol] + L-Valine [cytosol]
   Genes: AGLDBDBL_01435 or AGLDBDBL_02236 or AGLDBDBL_02451 or AGLDBDBL_02794

148. Xanthine transport in via proton symport (XANt2)
   H+ [extracellular space] + Xanthine [extracellular space] -> H+ [cytosol] + Xanthine [cytosol]
   Genes: AGLDBDBL_01596

149. D-xylose transport in via proton symport (XYLt2)
   H+ [extracellular space] + D-Xylose [extracellular space] -> H+ [cytosol] + D-Xylose [cytosol]
   Genes: AGLDBDBL_00145 or AGLDBDBL_02240

150. Facilitated diffusion (r0963)
   Folate [extracellular space] -> Folate [cytosol]
   Genes: AGLDBDBL_00443 and AGLDBDBL_00444 and AGLDBDBL_00445

151. Acetoin transport via ABC system (ACTNabc)
   R Acetoin [extracellular space] + ATP [cytosol] + H2O [cytosol] -> R Acetoin [cytosol] + ADP [cytosol] + H+ [cytosol] + Phosphate [cytosol]
   Genes: AGLDBDBL_01161 or (AGLDBDBL_01396 and AGLDBDBL_02200)

152. Acetoin efflux  via ABC system (ACTNabc1)
   R Acetoin [cytosol] + ATP [cytosol] + H2O [cytosol] -> R Acetoin [extracellular space] + ADP [cytosol] + H+ [cytosol] + Phosphate [cytosol]
   Genes: AGLDBDBL_01396 and AGLDBDBL_02200

153. Cadminum transport out via antiport (CD2t4)
   Cadmium [cytosol] + H+ [extracellular space] + Potassium [extracellular space] -> Cadmium [extracellular space] + H+ [cytosol] + Potassium [cytosol]
   Genes: AGLDBDBL_02769

154. Ammonium transport out via K+ antiport (NH4t4)
   Potassium [cytosol] + Ammonium [extracellular space] -> Potassium [extracellular space] + Ammonium [cytosol]
   Genes: AGLDBDBL_00559

155. Zinc transport out via antiport (ZN2t4)
   H+ [extracellular space] + Potassium [extracellular space] + Zinc [cytosol] -> H+ [cytosol] + Potassium [cytosol] + Zinc [extracellular space]
   Genes: AGLDBDBL_02769

156. Zinc transport via ABC system (ZNabc), EC 3.6.3.5
   ATP [cytosol] + H2O [cytosol] + Zinc [extracellular space] -> ADP [cytosol] + H+ [cytosol] + Phosphate [cytosol] + Zinc [cytosol]
   Genes: AGLDBDBL_01469 or AGLDBDBL_02319 or (AGLDBDBL_01008 and AGLDBDBL_01009 and AGLDBDBL_01281)

157. Cobalt (Co+2) transport via diffusion (extracellular to cytoplasm) (COBALTt5)
   Co2+ [cytosol] <-> Co2+ [extracellular space]
   Genes: AGLDBDBL_00573 or AGLDBDBL_01714

158. Cobalt transport via ABC system (COabc)
   ATP [cytosol] + Co2+ [extracellular space] + H2O [cytosol] -> ADP [cytosol] + Co2+ [cytosol] + H+ [cytosol] + Phosphate [cytosol]
   Genes: AGLDBDBL_01779

159. Copper transport via ABC system (Cuabc), EC 3.6.3.4
   ATP [cytosol] + Copper [extracellular space] + H2O [cytosol] -> ADP [cytosol] + Copper [cytosol] + H+ [cytosol] + Phosphate [cytosol]

160. Copper export via ATPase (Cut1), EC 3.6.3.4
   ATP [cytosol] + Copper [cytosol] + H2O [cytosol] -> ADP [cytosol] + Copper [extracellular space] + H+ [cytosol] + Phosphate [cytosol]
   Genes: AGLDBDBL_02717 and AGLDBDBL_02782 and AGLDBDBL_02784

161. Na+/succinate symporter (HMR_9610)
   Sodium [extracellular space] + Succinate [extracellular space] -> Sodium [cytosol] + Succinate [cytosol]
   Genes: AGLDBDBL_00767

162. Tartrate/succinate antiporter (TARTRt7)
   Succinate [cytosol] + L-tartrate [extracellular space] <-> Succinate [extracellular space] + L-tartrate [cytosol]

163. D-methionine transport via ABC system (METDabc)
   ATP [cytosol] + H2O [cytosol] + D-Methionine [extracellular space] -> ADP [cytosol] + H+ [cytosol] + D-Methionine [cytosol] + Phosphate [cytosol]
   Genes: AGLDBDBL_00155 or AGLDBDBL_00382 or (AGLDBDBL_01400 and AGLDBDBL_02448) or (AGLDBDBL_00153 and AGLDBDBL_00154 and AGLDBDBL_00155) or (AGLDBDBL_00542 and AGLDBDBL_00543 and AGLDBDBL_00544) or (AGLDBDBL_02193 and AGLDBDBL_02194 and AGLDBDBL_02195 and AGLDBDBL_02196)

164. Methionine antiporter (METte)
   H+ [extracellular space] + D-Methionine [cytosol] -> H+ [cytosol] + D-Methionine [extracellular space]
   Genes: AGLDBDBL_00560

165. Nitrite transport in via proton symport, reversible (NO2t2r)
   H+ [extracellular space] + Nitrite [extracellular space] -> H+ [cytosol] + Nitrite [cytosol]
   Genes: AGLDBDBL_00500

166. Nitrate transport in via nitrite antiport (NO3t7)
   Nitrite [cytosol] + Nitrate [extracellular space] -> Nitrite [extracellular space] + Nitrate [cytosol]
   Genes: AGLDBDBL_00500

167. D-ribose transport via ABC system (RIBabc), EC 3.6.3.17
   ATP [cytosol] + H2O [cytosol] + D-Ribose [extracellular space] -> ADP [cytosol] + H+ [cytosol] + Phosphate [cytosol] + D-Ribose [cytosol]
   Genes: AGLDBDBL_00382 or AGLDBDBL_00404 or (AGLDBDBL_00382 and AGLDBDBL_02496) or (AGLDBDBL_00402 and AGLDBDBL_00403 and AGLDBDBL_00404 and AGLDBDBL_00405)

168. D ribose transport out via ABC system (RIBabc1)
   ATP [cytosol] + H2O [cytosol] + D-Ribose [cytosol] -> ADP [cytosol] + H+ [cytosol] + Phosphate [cytosol] + D-Ribose [extracellular space]
   Genes: AGLDBDBL_00402 and AGLDBDBL_00403 and AGLDBDBL_00404 and AGLDBDBL_00405

Boundary reactions, extracellular space, both ways: Guanosine 3 phosphate; L Arabinitol; Chloride.

Boundary reactions, cytosol, both ways: R R 2 3 Butanediol; Indole 3 acetaldehyde.

Boundary reactions, cytosol, leaves the system: Staphyloferrin B.

Boundary reactions, extracellular space, leaves the system: Trithionate.